One subsystem of AGORA2 Bacteroides sp 3 1 19, a genome-scale metabolic model of Bacteroides sp 3 1 19, version 2.01: 14 reactions and 20 genes.

1. alcohol dehydrogenase (butanol), EC 1.1.1.-
   butanol + NAD+ ⇌ Butanal + H+ + NADH  (cytosol)
   Genes: 469592.4.peg.1394
   MetaNetX MNXR15352

2. D-Lactate dehydrogenase irreversible, EC 1.1.2.4, 1.1.2.5
   2 Ferricytochrome c + D-lactate → 2 Ferrocytochrome C + 2 H+ + Pyruvate  (cytosol)
   Genes: 469592.4.peg.1831
   MetaNetX MNXR68632

3. D-Lactate Dehydrogenase, EC 1.1.1.28
   D-lactate + NAD+ ⇌ H+ + NADH + Pyruvate  (cytosol)
   Genes: 469592.4.peg.1831
   Rhea 16372; KEGG R00704; MetaNetX MNXR101037

4. pyruvate formate lyase, EC 2.3.1.54
   CoA + Pyruvate → Acetyl-CoA + Formate  (cytosol)
   Genes: (469592.4.peg.1586 and 469592.4.peg.1587) or (469592.4.peg.2437 and 469592.4.peg.2438) or (469592.4.peg.258 and 469592.4.peg.259)
   MetaNetX MNXR4175

5. Acetyl-CoA:carbon-dioxide ligase (ADP-forming), EC 6.4.1.2
   Acetyl-CoA + Carboxybiotin-carboxyl-carrier protein → Holocarboxylase (biotin covalent bound to Lys residue of apoC) + Malonyl-CoA  (cytosol)
   Genes: 469592.4.peg.1465 or 469592.4.peg.286 or 469592.4.peg.3912
   MetaNetX MNXR48676

6. Pyruvate-flavodoxin oxidoreductase (EC 1.2.7.-), EC 1.2.7.1
   Acetyl-CoA + CO2 + Reduced ferredoxin ⇌ CoA + Oxidized ferredoxin + H+ + Pyruvate  (cytosol)
   Genes: 469592.4.peg.1033
   MetaNetX MNXR84837

7. pyruvate oxidase, EC 1.2.2.2
   H2O + Pyruvate + Ubiquinone-8 → Acetate + CO2 + Ubiquinol-8  (cytosol)
   Genes: 469592.4.peg.1758
   MetaNetX MNXR55841

8. acetate kinase, EC 2.7.2.1
   Acetate + ATP ⇌ Acetyl phosphate + ADP  (cytosol)
   Genes: 469592.4.peg.237
   MetaNetX MNXR390

9. phosphotransacetylase, EC 2.3.1.8
   Acetyl-CoA + phosphate ⇌ Acetyl phosphate + CoA  (cytosol)
   Genes: 469592.4.peg.236
   MetaNetX MNXR4502

10. Lactaldehyde Dehydrogenase, EC 1.2.1.22
   H2O + (S)-lactaldehyde + NAD+ → 2 H+ + L-lactate + NADH  (cytosol)
   Genes: 469592.4.peg.2204
   Rhea 14280; KEGG R01446; MetaNetX MNXR101018

11. D-lactate dehydrogenase, EC 1.1.2.4
   D-lactate + Ubiquinone-8 → Pyruvate + Ubiquinol-8  (cytosol)
   Genes: 469592.4.peg.1831
   MetaNetX MNXR69308

12. Malic Enzyme (NADP), EC 1.1.1.40
   L-malate + NADP+ → CO2 + NADPH + Pyruvate  (cytosol)
   Genes: 469592.4.peg.1172
   Rhea 18256; KEGG R00216; MetaNetX MNXR101443

13. Methylglyoxal Synthase, EC 4.2.3.3
   Dihydroxyacetone phosphate → methylglyoxal + phosphate  (cytosol)
   Genes: 469592.4.peg.2225 or 469592.4.peg.380
   Rhea 17940; KEGG R01016; MetaNetX MNXR101551

14. Lactoylglutathione Lyase, EC 4.4.1.5
   Reduced glutathione + methylglyoxal → (R)-S-lactoylglutathionate(1-)  (cytosol)
   Genes: 469592.4.peg.467
   Rhea 19072; KEGG R02530; MetaNetX MNXR100355

Genes: 469592.4.peg.1465, 469592.4.peg.286, 469592.4.peg.3912, 469592.4.peg.237, 469592.4.peg.1394, 469592.4.peg.1831, 469592.4.peg.2204, 469592.4.peg.467, 469592.4.peg.1172, 469592.4.peg.2225, 469592.4.peg.380, 469592.4.peg.1586, 469592.4.peg.1587, 469592.4.peg.2437, 469592.4.peg.2438, 469592.4.peg.258, 469592.4.peg.259, 469592.4.peg.1033, 469592.4.peg.1758, 469592.4.peg.236

Subsystem: Pyruvate metabolism